Purine synthesis in Escherichia coli ThroopD
Subsystem of AGORA2 Escherichia coli ThroopD, a genome-scale metabolic model of Escherichia coli ThroopD, version 2.01. It holds 13 reactions and 12 genes.

reaction | equation | compartment | EC | gene rule | PMID
ADSL1r: adenylsuccinate lyase | N6-(1,2-Dicarboxyethyl)-AMP <-> AMP + Fumarate | cytosol | 4.3.2.2 | ECTHROOPD_RS06845 | -
ADSL2r: adenylosuccinate lyase | (S)-2-[5-Amino-1-(5-phospho-D-ribosyl)imidazole-4-carboxamido]succinate <-> 5-Amino-1-(5-Phospho-D-ribosyl)imidazole-4-carboxamide + Fumarate | cytosol | 4.3.2.2 | ECTHROOPD_RS06845 | -
AICART: Phosphoribosylaminoimidazolecarboxamide Formyltransferase | 10-Formyltetrahydrofolate + 5-Amino-1-(5-Phospho-D-ribosyl)imidazole-4-carboxamide <-> 5-Formamido-1-(5-phospho-D-ribosyl)imidazole-4-carboxamide + 5,6,7,8-Tetrahydrofolate | cytosol | 2.1.2.3 | 1116001.3.4953_12.peg | -
IMPC: IMP Cyclohydrolase | Water + IMP <-> 5-Formamido-1-(5-phospho-D-ribosyl)imidazole-4-carboxamide | cytosol | 2.1.2.3, 3.5.4.10 | 1116001.3.4953_12.peg | -
GLUPRT: Glutamine Phosphoribosyldiphosphate Amidotransferase | L-glutamine + Water + 5-Phospho-alpha-D-ribose 1-diphosphate -> L-glutamate + Diphosphate + 5-Phospho-beta-D-ribosylamine | cytosol | 2.4.2.14 | 1116001.3.2801.peg | -
PRAGS: phosphoribosylglycinamide synthetase | ATP + Glycine + 5-Phospho-beta-D-ribosylamine -> ADP + N1-(5-Phospho-D-ribosyl)glycinamide + proton + hydrogenphosphate | cytosol | 6.3.4.13 | 1116001.3.4952.peg | -
GARFTi: phosphoribosylglycinamide formyltransferase, irreversible | 10-Formyltetrahydrofolate + N1-(5-Phospho-D-ribosyl)glycinamide -> N2-Formyl-N1-(5-phospho-D-ribosyl)glycinamide + proton + 5,6,7,8-Tetrahydrofolate | cytosol | 2.1.2.2 | 1116001.3.2239_4.peg or 1116001.3.2973_3.peg | -
PRFGS: Phosphoribosylformylglycinamidine Synthase | ATP + N2-Formyl-N1-(5-phospho-D-ribosyl)glycinamide + L-glutamine + Water -> ADP + 2-(Formamido)-N1-(5-phospho-D-ribosyl)acetamidine + L-glutamate + proton + hydrogenphosphate | cytosol | 6.3.5.3 | 1116001.3.3035_5_6.peg or 1116001.3.3035_5_6.peg | -
PRAIS: phosphoribosylaminoimidazole synthase | ATP + 2-(Formamido)-N1-(5-phospho-D-ribosyl)acetamidine -> ADP + 5-amino-1-(5-phospho-D-ribosyl)imidazole + 2 proton + hydrogenphosphate | cytosol | 6.3.3.1 | 1116001.3.2972_8.peg | -
AIRC4: Phosphoribosylaminoimidazole carboxylase | 5-amino-1-(5-phospho-D-ribosyl)imidazole + ATP + Bicarbonate -> 5-amino-1-(5-phospho-D-ribosyl)imidazole-4-carboxylate + ADP + proton + hydrogenphosphate | cytosol | 4.1.1.21 | 1116001.3.613_9.peg | -
PRASCSi: phosphoribosylaminoimidazolesuccinocarboxamide synthase | 5-amino-1-(5-phospho-D-ribosyl)imidazole-4-carboxylate + L-aspartate + ATP -> (S)-2-[5-Amino-1-(5-phospho-D-ribosyl)imidazole-4-carboxamido]succinate + ADP + proton + hydrogenphosphate | cytosol | 6.3.2.6 | 1116001.3.2945_10.peg | -
GART: GAR transformylase-T | ATP + Formate + N1-(5-Phospho-D-ribosyl)glycinamide -> ADP + N2-Formyl-N1-(5-phospho-D-ribosyl)glycinamide + proton + hydrogenphosphate | cytosol | 2.1.2.- | ECTHROOPD_RS11140 | -
INSK: Insosine Kinase | ATP + Inosine -> ADP + proton + IMP | cytosol | 2.7.1.73 | ECTHROOPD_RS02830 | -

Genes: ECTHROOPD_RS06845, 1116001.3.4953_12.peg, 1116001.3.613_9.peg, 1116001.3.2239_4.peg, 1116001.3.2973_3.peg, ECTHROOPD_RS11140, 1116001.3.2801.peg, ECTHROOPD_RS02830, 1116001.3.4952.peg, 1116001.3.2972_8.peg, 1116001.3.2945_10.peg, 1116001.3.3035_5_6.peg